One subsystem of Generated by homology with MetaCyc database (JunGeng/Microbiota-D3), a genome-scale metabolic model of Dorea longicatena DSM 13814: 3 reactions and 3 genes.

1. fumarase;fumarate hydratase;fumarase C;fumarase A;fumarase B, EC 4.2.1.2
   (S)-malate <=> fumarate + H2O  (system)
   Genes: NQ508_RS00045 [WP_006427117.1]
   Rhea 12463; KEGG R01082

2. pyruvate synthase;pyruvate:ferredoxin oxidoreductase;pyruvate ferredoxin oxidoreductase;pyruvate-ferredoxin oxidoreductase, EC 1.2.7.1
   CoA + 2 Oxidized-ferredoxins + pyruvate <=> acetyl-CoA + CO2 + H+ + 2 Reduced-ferredoxins  (system)
   Genes: nifJ [WP_006426368.1]
   Rhea 12768; KEGG R01196

3. pyruvate carboxylase, EC 6.4.1.1
   ATP + hydrogencarbonate + pyruvate => ADP + oxaloacetate + H+ + phosphate  (system)
   Genes: NQ508_RS08050 [WP_006427332.1]
   Rhea 20845; KEGG R00344

Subsystem: incomplete reductive TCA cycle